# Glutathione metabolism - Psychrobacter sp. P11G5
KEGG pathway psyg00480
Organism: Psychrobacter sp. P11G5 (Prokaryotes > Bacteria > other Gammaproteobacteria > Psychrobacter)
Derived from the reference map by orthology, which does not show that the pathway is active here.
Class: Metabolism > Metabolism of other amino acids

Reactions:
* 5-Oxoproline => L-Glutamate. ATP + 5-Oxoproline + 2 H2O <=> ADP + Orthophosphate + L-Glutamate (R00251, EC 3.5.2.9). Catalysed by 5-oxoprolinase (ATP-hydrolysing) subunit A: AK825_05585, AK825_07355; 5-oxoprolinase (ATP-hydrolysing) subunit B: AK825_05575; 5-oxoprolinase (ATP-hydrolysing) subunit C: AK825_05580.
* Glutathione => Cys-Gly + L-Glutamate. Glutathione + H2O <=> Cys-Gly + L-Glutamate (R00494, EC 3.4.19.13). Catalysed by gamma-glutamyltranspeptidase / glutathione hydrolase: ggt (AK825_06790).
* Glutathione + L-Amino acid => (5-L-Glutamyl)-L-amino acid + Cys-Gly. Glutathione + L-Amino acid <=> Cys-Gly + (5-L-Glutamyl)-L-amino acid (R01262, EC 2.3.2.2). Catalysed by gamma-glutamyltranspeptidase / glutathione hydrolase: ggt.
* R-S-Glutathione => R-S-Cysteinylglycine + L-Glutamate. R-S-Glutathione + H2O <=> R-S-Cysteinylglycine + L-Glutamate (R03916, EC 2.3.2.2). Catalysed by gamma-glutamyltranspeptidase / glutathione hydrolase: ggt.

Modules complete in this genome:
* Glutathione biosynthesis, glutamate => glutathione (M00118)
